Cardiolipin Biosynthesis CL(22:6(4Z,7Z,10Z,13Z,16Z,19Z)/20:2(11Z,14Z)/22:5(4Z,7Z,10Z,13Z,16Z)/18:0) (SMP0331723)

Organism: Mus musculus
Category: Metabolite Pathway / Metabolic

Description:
Cardiolipin (CL) is an important component of the inner mitochondrial membrane where it constitutes about 20% of the total lipid composition. It is essential for the optimal function of numerous enzymes that are involved in mitochondrial energy metabolism (Wikipedia). Cardiolipin biosynthesis occurs mainly in the mitochondria, but there also exists an alternative synthesis route for CDP-diacylglycerol that takes place in the endoplasmic reticulum. This second route may supplement this pathway. All membrane-localized enzymes are coloured dark green in the image. First, dihydroxyacetone phosphate (or glycerone phosphate) from glycolysis is used by the cytosolic enzyme glycerol-3-phosphate dehydrogenase [NAD(+)] to synthesize sn-glycerol 3-phosphate. Second, the mitochondrial outer membrane enzyme glycerol-3-phosphate acyltransferase esterifies an acyl-group to the sn-1 position of sn-glycerol 3-phosphate to form 1-acyl-sn-glycerol 3-phosphate (lysophosphatidic acid or LPA). Third, the enzyme 1-acyl-sn-glycerol-3-phosphate acyltransferase converts LPA into phosphatidic acid (PA or 1,2-diacyl-sn-glycerol 3-phosphate) by esterifying an acyl-group to the sn-2 position of the glycerol backbone. PA is then transferred to the inner mitochondrial membrane to continue cardiolipin synthesis. Fourth, magnesium-dependent phosphatidate cytidylyltransferase catalyzes the conversion of PA into CDP-diacylglycerol. Fifth, CDP-diacylglycerol--glycerol-3-phosphate 3-phosphatidyltransferase synthesizes phosphatidylglycerophosphate (PGP). Sixth, phosphatidylglycerophosphatase and protein-tyrosine phosphatase dephosphorylates PGP to form phosphatidylglycerol (PG). Last, cardiolipin synthase catalyzes the synthesis of cardiolipin by transferring a phosphatidyl group from a second CDP-diacylglycerol to PG. It requires a divalent metal cation cofactor.

References:
PMID 3027100, PMID 3755721, PMID 3015943, PMID 1721057, PMID 16682971, PMID 16141072